A KEGG organism pathway
Organism: Helicobacter pylori Shi112 (Prokaryotes > Bacteria > Campylobacterota > Helicobacter)
Derived from the reference map by orthology, which does not show that the pathway is active here.

[Reaction sequence 1]
Step 1: UDP-N-acetyl-alpha-D-glucosamine => UDP-2-acetamido-2,6-dideoxy-beta-L-arabino-hexos-4-ulose. UDP-N-acetyl-alpha-D-glucosamine <=> UDP-2-acetamido-2,6-dideoxy-beta-L-arabino-hexos-4-ulose + H2O (R09697, EC 4.2.1.115). Catalysed by UDP-N-acetylglucosamine 4,6-dehydratase: HPSH112_02785.
Step 2: UDP-2-acetamido-2,6-dideoxy-beta-L-arabino-hexos-4-ulose => UDP-4-amino-4,6-dideoxy-N-acetyl-beta-L-altrosamine. UDP-4-amino-4,6-dideoxy-N-acetyl-beta-L-altrosamine + 2-Oxoglutarate <=> UDP-2-acetamido-2,6-dideoxy-beta-L-arabino-hexos-4-ulose + L-Glutamate (R09825, EC 2.6.1.92). Catalysed by UDP-4-amino-4,6-dideoxy-L-N-acetyl-beta-L-altrosamine transaminase: HPSH112_05385.
Step 3: UDP-4-amino-4,6-dideoxy-N-acetyl-beta-L-altrosamine => UDP-2,4-bis(acetamido)-2,4,6-trideoxy-beta-L-altropyranose. UDP-4-amino-4,6-dideoxy-N-acetyl-beta-L-altrosamine + Acetyl-CoA <=> UDP-2,4-bis(acetamido)-2,4,6-trideoxy-beta-L-altropyranose + CoA (R09842, EC 2.3.1.202). Catalysed by UDP-4-amino-4,6-dideoxy-N-acetyl-beta-L-altrosamine N-acetyltransferase: HPSH112_01935.
Step 4: UDP-2,4-bis(acetamido)-2,4,6-trideoxy-beta-L-altropyranose => 2,4-Bis(acetamido)-2,4,6-trideoxy-beta-L-altropyranose. UDP-2,4-bis(acetamido)-2,4,6-trideoxy-beta-L-altropyranose + H2O <=> 2,4-Bis(acetamido)-2,4,6-trideoxy-beta-L-altropyranose + UDP (R09834, EC 3.6.1.57). Catalysed by UDP-2,4-diacetamido-2,4,6-trideoxy-beta-L-altropyranose hydrolase: HPSH112_01930.
Step 5: 2,4-Bis(acetamido)-2,4,6-trideoxy-beta-L-altropyranose => Pseudaminic acid. 2,4-Bis(acetamido)-2,4,6-trideoxy-beta-L-altropyranose + Phosphoenolpyruvate + H2O <=> Pseudaminic acid + Orthophosphate (R09841, EC 2.5.1.97). Catalysed by pseudaminic acid synthase: HPSH112_00870.
Step 6: Pseudaminic acid => CMP-pseudaminic acid. Pseudaminic acid + CTP <=> CMP-pseudaminic acid + Diphosphate (R09843, EC 2.7.7.81). Catalysed by pseudaminic acid cytidylyltransferase: HPSH112_01925.

[Reaction sequence 2]
Step 1: GDP-mannose => GDP-4-dehydro-6-deoxy-D-mannose. GDP-mannose <=> GDP-4-dehydro-6-deoxy-D-mannose + H2O (R00888, EC 4.2.1.47). Catalysed by GDPmannose 4,6-dehydratase: HPSH112_00205.
Step 2: GDP-4-dehydro-6-deoxy-D-mannose => GDP-L-fucose. GDP-L-fucose + NADP+ <=> GDP-4-dehydro-6-deoxy-D-mannose + NADPH + H+ (R05692, EC 1.1.1.271). Catalysed by GDP-L-fucose synthase: HPSH112_00210.

[Further reactions]
  UDP-N-acetyl-2-amino-2-deoxy-D-glucuronate => UDP-2-acetamido-2-deoxy-alpha-D-ribo-hex-3-uluronate. UDP-N-acetyl-2-amino-2-deoxy-D-glucuronate + NAD+ <=> UDP-2-acetamido-2-deoxy-alpha-D-ribo-hex-3-uluronate + NADH + H+ (R10140, EC 1.1.1.335). Catalysed by UDP-N-acetyl-2-amino-2-deoxyglucuronate dehydrogenase: HPSH112_03620.
  D-Mannose 1-phosphate <=> GDP-mannose. GTP + D-Mannose 1-phosphate <=> Diphosphate + GDP-mannose (R00885, EC 2.7.7.13). Catalysed by mannose-1-phosphate guanylyltransferase: HPSH112_00200.
  D-Glucose 1-phosphate <=> UDP-glucose. UTP + D-Glucose 1-phosphate <=> Diphosphate + UDP-glucose (R00289, EC 2.7.7.9). Catalysed by UTP--glucose-1-phosphate uridylyltransferase: HPSH112_03785.
  N-Acetyl-alpha-D-glucosamine 1-phosphate => UDP-N-acetyl-alpha-D-glucosamine. UTP + N-Acetyl-alpha-D-glucosamine 1-phosphate <=> Diphosphate + UDP-N-acetyl-alpha-D-glucosamine (R00416, EC 2.7.7.23). Catalysed by bifunctional UDP-N-acetylglucosamine pyrophosphorylase / glucosamine-1-phosphate N-acetyltransferase: glmU (HPSH112_03600).

[Other genes on the map]
  HPSH112_05410: UDP-glucose 4-epimerase [K01784; EC 5.1.3.2]

The pathway described above: O-Antigen nucleotide sugar biosynthesis - Helicobacter pylori Shi112
KEGG pathway hhp00541
Class: Metabolism > Glycan biosynthesis and metabolism

[Modules complete in this genome]
  CMP-KDO biosynthesis, ribulose-5P => CMP-KDO (M00063)
  ADP-LDmanHep biosynthesis, sedoheptulose-7P => ADP-LDmanHep (M00064)
  GDP-L-Fuc biosynthesis, GDP-Man => GDP-L-Fuc (M01016)
  CMP-Pse5Ac7Ac biosynthesis, UDP-GlcNAc => CMP-Pse5Ac7Ac (M01007)
